D-Glutamine and D-glutamate metabolism in Chlorobaculum parvum (strain NCIB 8327)
Subsystem of Path2Models BMID000000141912, a genome-scale metabolic model of Chlorobaculum parvum (strain NCIB 8327). It holds 6 reactions and 19 genes.
The model assigns no subsystems; reactions are grouped by the KEGG pathway of their KEGG reaction, so a group may be only a fragment of its pathway. Arrows are two-way because the pipeline did not curate directions.

1. UDP-N-acetylmuramoyl-L-alanine:D-glutamate ligase(ADP-forming), EC 6.3.2.9
   H(+) + ADP + phosphate + UDP-N-acetylmuramoyl-L-alanyl-D-glutamate(4-) <-> UDP-N-acetylmuramoyl-L-alaninate(3-) + ATP + D-glutamate  (intracellular)
   Genes: Cpar_2066 or MetaCyc_GH95_2120_MONOMER

2. glutamate racemase, EC 5.1.1.3
   L-glutamate <-> D-glutamate  (intracellular)
   Genes: Cpar_1750 or MetaCyc_GH95_1794_MONOMER

3. UDP-N-acetylmuramate:L-alanine ligase (ADP-forming), EC 6.3.2.8
   H(+) + UDP-N-acetylmuramoyl-L-alaninate(3-) + ADP + phosphate <-> ATP + L-alanine zwitterion + UDP-N-acetyl-alpha-D-muramate  (intracellular)
   Genes: Cpar_2063 or MetaCyc_GH95_2117_MONOMER

4. L-Glutamine amidohydrolase, EC 1.4.1.13, 1.4.7.1, 3.5.1.2, 3.5.1.38, 4.3.3.6, 6.3.5.4, 6.3.5.5
   H2O + L-glutamine zwitterion <-> NH4(+) + L-glutamate  (intracellular)
   Genes: Cpar_0754 or MetaCyc_GH95_30_MONOMER or MetaCyc_GH95_222_MONOMER or MetaCyc_GH95_532_MONOMER or MetaCyc_GH95_1534_MONOMER or MetaCyc_GH95_1796_MONOMER or MetaCyc_GH95_2029_MONOMER or MetaCyc_GH95_1466_MONOMER or MetaCyc_GH95_1535_MONOMER

5. L-glutamate:NAD+ oxidoreductase (deaminating), EC 1.4.1.2, 1.4.1.3, 1.4.1.4
   H2O + NAD(+) + L-glutamate <-> H(+) + NADH(2-) + NH4(+) + 2-oxoglutarate  (intracellular)
   Genes: Cpar_1901 or Cpar_0468 or Cpar_1246 or Cpar_1491

6. L-Glutamate:NADP+ oxidoreductase (deaminating), EC 1.4.1.13, 1.4.1.2, 1.4.1.3, 1.4.1.4
   H2O + NADP(+) + L-glutamate <-> H(+) + NH4(+) + 2-oxoglutarate + NADPH  (intracellular)
   Genes: Cpar_1901 or Cpar_0468 or Cpar_1246 or Cpar_1491 or MetaCyc_GH95_30_MONOMER or MetaCyc_GH95_1534_MONOMER or MetaCyc_GH95_1796_MONOMER